Threonine and Lysine Metabolism in an organism or community that the file does not name
Subsystem of 1432_or_mb1_mdr_rdr_dp_mb2_lib_bz_fix (JorgeAEP/JorgeEspejel_MasterThesis), a genome-scale metabolic model of an organism or community that the file does not name. It holds 17 reactions and 30 genes.
The model file names no subsystems; reactions are grouped by the subsystem or pathway that their identifiers have in BiGG, VMH, KEGG or MetaCyc, so a group may be only a fragment of its pathway.

1. Aminopropanol dehydrogenase reversible, EC 1.1.1.75, 2.3.1.37
   Aminoacetone + H+ + NADH ⇌ 1-Aminopropan-2-ol + NAD+  (cytosol)
   Genes: KOCFGI_04312

2. Aspartate kinase, EC 2.7.2.4
   L-Aspartate + ATP ⇌ 4-Phospho-L-aspartate + ADP  (cytosol)
   Genes: KOCFGI_02814

3. Aspartate-semialdehyde dehydrogenase, EC 1.2.1.11
   L-Aspartate 4-semialdehyde + NADP+ + Phosphate ⇌ 4-Phospho-L-aspartate + H+ + NADPH  (cytosol)
   Genes: KOCFGI_03170

4. L-allo-threonine dehydrogenase, EC 1.1.1.381
   L-Allo-threonine + NADP+ ⇌ L-2-Amino-3-oxobutanoate + H+ + NADPH  (cytosol)
   Genes: KOCFGI_04220 or KOCFGI_05607

5. Homoserine dehydrogenase (NADPH), EC 1.1.1.3
   L-Homoserine + NADP+ ⇌ L-Aspartate 4-semialdehyde + H+ + NADPH  (cytosol)
   Genes: KOCFGI_01048

6. Dihydrodipicolinate synthase
   L-Aspartate 4-semialdehyde + Pyruvate → 2,3-Dihydrodipicolinate + 2 H2O + H+  (cytosol)
   Genes: KOCFGI_00554 or KOCFGI_03385 or KOCFGI_04373 or KOCFGI_04743 or KOCFGI_04812 or KOCFGI_05002 or KOCFGI_05817

7. Dihydrodipicolinate reductase (NADPH), EC 1.3.1.26
   2,3-Dihydrodipicolinate + H+ + NADPH → NADP+ + 2,3,4,5-Tetrahydrodipicolinate  (cytosol)
   Genes: KOCFGI_03335

8. Tetrahydrodipicolinate succinylase, EC 2.3.1.117
   H2O + Succinyl-CoA + 2,3,4,5-Tetrahydrodipicolinate → CoA + N-Succinyl-2-L-amino-6-oxoheptanedioate  (cytosol)
   Genes: KOCFGI_03640

9. Succinyldiaminopimelate transaminase, EC 2.6.1.17
   2-Oxoglutarate + N-Succinyl-LL-2,6-diaminoheptanedioate ⇌ L-Glutamate + N-Succinyl-2-L-amino-6-oxoheptanedioate  (cytosol)
   Genes: KOCFGI_01597 or KOCFGI_03687 or KOCFGI_03990 or KOCFGI_04779 or KOCFGI_05538

10. Homoserine kinase, EC 2.7.1.39
   ATP + L-Homoserine → ADP + H+ + O-Phospho-L-homoserine  (cytosol)
   Genes: KOCFGI_00273

11. Threonine synthase, EC 4.2.3.1
   H2O + O-Phospho-L-homoserine → Phosphate + L-Threonine  (cytosol)
   Genes: KOCFGI_00285

12. Threonine aldolase, EC 4.1.2.48, 4.1.2.5
   L-Threonine → Acetaldehyde + Glycine  (cytosol)
   Genes: KOCFGI_00697 or KOCFGI_02420

13. Succinyl-diaminopimelate desuccinylase, EC 3.5.1.18
   H2O + N-Succinyl-LL-2,6-diaminoheptanedioate → LL-2,6-Diaminoheptanedioate + Succinate  (cytosol)
   Genes: KOCFGI_03638 or KOCFGI_05255

14. Diaminopimelate epimerase, EC 5.1.1.7
   LL-2,6-Diaminoheptanedioate ⇌ Meso-2,6-Diaminoheptanedioate  (cytosol)
   Genes: KOCFGI_03081

15. Diaminopimelate decarboxylase, EC 4.1.1.20
   Meso-2,6-Diaminoheptanedioate + H+ → CO2 + L-Lysine  (cytosol)
   Genes: KOCFGI_02888 or KOCFGI_05791

16. Lysine decarboxylase, EC 4.1.1.18
   H+ + L-Lysine → 1,5-Diaminopentane + CO2  (cytosol)
   Genes: KOCFGI_03641

17. L-allo-Threonine Aldolase
   L-Allo-threonine → Acetaldehyde + Glycine  (cytosol)
   Genes: KOCFGI_00697 or KOCFGI_02420